One subsystem of Model Exported from COBRA Toolbox (hongzhonglu/yeast_GEM_multi_omics_analysis), a genome-scale metabolic model of Saccharomyces cerevisiae S288C: 4 reactions.

- lignoceric acid (s_2869) <-> lignoceric acid (s_1085) in the cytoplasm. lignoceric acid transport, ER membrane-ER, no gene assigned.
- cerotic acid (s_2870) <-> cerotic acid (s_0507) in the cytoplasm. cerotic acid transport, ER membrane-ER, no gene assigned.
- ergosterol (s_0667) <-> ergosterol (s_3441) in the cytoplasm. ergosterol transport, ER-ER membrane, no gene assigned.
- phosphate (s_1323) -> phosphate (s_2966) in the cytoplasm. phosphate transport, ER-ER membrane, no gene assigned.

Subsystem: Transport [erm, er]